# Metabolic pathways - Skermania pinensis (part 1 of 8)
KEGG pathway spin01100
Organism: Skermania pinensis (Prokaryotes > Bacteria > Actinomycetota > Skermania)
The steps and any description are KEGG's general ones. This genome's genes are matched to them by orthology.
Class: Pathway map

Fatty acid biosynthesis, elongation (module M00083, complete in this genome):
1) Acetyl-[acyl-carrier protein] + Malonyl-[acyl-carrier protein] <=> Acetoacetyl-[acp]. Acetyl-[acyl-carrier protein] + Malonyl-[acyl-carrier protein] <=> Acetoacetyl-[acp] + CO2 + Acyl-carrier protein (R04355, EC 2.3.1.179, 2.3.1.-). Catalysed by 3-oxoacyl-[acyl-carrier-protein] synthase II: KV203_09880; fatty acid synthase, bacteria type: KV203_05260.
2) Acetoacetyl-[acp] <=> (3R)-3-Hydroxybutanoyl-[acyl-carrier protein]. (3R)-3-Hydroxybutanoyl-[acyl-carrier protein] + NADP+ <=> Acetoacetyl-[acp] + NADPH + H+ (R04533, EC 1.1.1.100, 2.3.1.-). Catalysed by 3-oxoacyl-[acyl-carrier protein] reductase: fabG (KV203_05305), KV203_05415, KV203_08155, KV203_17305, fabG (KV203_18250), KV203_18760; fatty acid synthase, bacteria type: KV203_05260.
3) (3R)-3-Hydroxybutanoyl-[acyl-carrier protein] <=> But-2-enoyl-[acyl-carrier protein]. (3R)-3-Hydroxybutanoyl-[acyl-carrier protein] <=> But-2-enoyl-[acyl-carrier protein] + H2O (R04428, EC 2.3.1.-). Catalysed by fatty acid synthase, bacteria type: KV203_05260.
4) But-2-enoyl-[acyl-carrier protein] <=> Butyryl-[acp]. Butyryl-[acp] + NAD+ <=> But-2-enoyl-[acyl-carrier protein] + NADH + H+ (R04429, EC 2.3.1.-). Catalysed by fatty acid synthase, bacteria type: KV203_05260.
5) Butyryl-[acp] + Malonyl-[acyl-carrier protein] <=> 3-Oxohexanoyl-[acp]. Butyryl-[acp] + Malonyl-[acyl-carrier protein] <=> 3-Oxohexanoyl-[acp] + CO2 + Acyl-carrier protein (R04952, EC 2.3.1.179, 2.3.1.-). Catalysed by 3-oxoacyl-[acyl-carrier-protein] synthase II: KV203_09880; fatty acid synthase, bacteria type: KV203_05260.
6) 3-Oxohexanoyl-[acp] <=> (3R)-3-Hydroxyhexanoyl-[acyl-carrier protein]. (3R)-3-Hydroxyhexanoyl-[acyl-carrier protein] + NADP+ <=> 3-Oxohexanoyl-[acp] + NADPH + H+ (R04953, EC 1.1.1.100, 2.3.1.-). Catalysed by 3-oxoacyl-[acyl-carrier protein] reductase: fabG, KV203_05415, KV203_08155, KV203_17305, KV203_18760; fatty acid synthase, bacteria type: KV203_05260.
7) (3R)-3-Hydroxyhexanoyl-[acyl-carrier protein] <=> trans-Hex-2-enoyl-[acp]. (3R)-3-Hydroxyhexanoyl-[acyl-carrier protein] <=> trans-Hex-2-enoyl-[acp] + H2O (R04954, EC 2.3.1.-). Catalysed by fatty acid synthase, bacteria type: KV203_05260.
8) trans-Hex-2-enoyl-[acp] <=> Hexanoyl-[acp]. Hexanoyl-[acp] + NAD+ <=> trans-Hex-2-enoyl-[acp] + NADH + H+ (R04955, EC 2.3.1.-). Catalysed by fatty acid synthase, bacteria type: KV203_05260.
9) Hexanoyl-[acp] + Malonyl-[acyl-carrier protein] <=> 3-Oxooctanoyl-[acp]. Hexanoyl-[acp] + Malonyl-[acyl-carrier protein] <=> 3-Oxooctanoyl-[acp] + CO2 + Acyl-carrier protein (R04957, EC 2.3.1.179, 2.3.1.-). Catalysed by 3-oxoacyl-[acyl-carrier-protein] synthase II: KV203_09880; fatty acid synthase, bacteria type: KV203_05260.
10) 3-Oxooctanoyl-[acp] <=> (3R)-3-Hydroxyoctanoyl-[acyl-carrier protein]. (3R)-3-Hydroxyoctanoyl-[acyl-carrier protein] + NADP+ <=> 3-Oxooctanoyl-[acp] + NADPH + H+ (R04536, EC 1.1.1.100, 2.3.1.-). Catalysed by 3-oxoacyl-[acyl-carrier protein] reductase: fabG, KV203_05415, KV203_08155, KV203_17305, KV203_18760; fatty acid synthase, bacteria type: KV203_05260.
11) (3R)-3-Hydroxyoctanoyl-[acyl-carrier protein] <=> trans-Oct-2-enoyl-[acp]. (3R)-3-Hydroxyoctanoyl-[acyl-carrier protein] <=> trans-Oct-2-enoyl-[acp] + H2O (R04537, EC 2.3.1.-). Catalysed by fatty acid synthase, bacteria type: KV203_05260.
12) trans-Oct-2-enoyl-[acp] <=> Octanoyl-[acp]. Octanoyl-[acp] + NAD+ <=> trans-Oct-2-enoyl-[acp] + NADH + H+ (R04958, EC 2.3.1.-). Catalysed by fatty acid synthase, bacteria type: KV203_05260.
13) Octanoyl-[acp] + Malonyl-[acyl-carrier protein] <=> 3-Oxodecanoyl-[acp]. Octanoyl-[acp] + Malonyl-[acyl-carrier protein] <=> 3-Oxodecanoyl-[acp] + CO2 + Acyl-carrier protein (R04960, EC 2.3.1.179, 2.3.1.-). Catalysed by 3-oxoacyl-[acyl-carrier-protein] synthase II: KV203_09880; fatty acid synthase, bacteria type: KV203_05260.
14) 3-Oxodecanoyl-[acp] <=> (3R)-3-Hydroxydecanoyl-[acyl-carrier protein]. (3R)-3-Hydroxydecanoyl-[acyl-carrier protein] + NADP+ <=> 3-Oxodecanoyl-[acp] + NADPH (R04534, EC 1.1.1.100, 2.3.1.-). Catalysed by 3-oxoacyl-[acyl-carrier protein] reductase: fabG, KV203_05415, KV203_08155, KV203_17305, KV203_18760; fatty acid synthase, bacteria type: KV203_05260.
15) (3R)-3-Hydroxydecanoyl-[acyl-carrier protein] <=> trans-Dec-2-enoyl-[acp]. (3R)-3-Hydroxydecanoyl-[acyl-carrier protein] <=> trans-Dec-2-enoyl-[acp] + H2O (R04535, EC 2.3.1.-). Catalysed by fatty acid synthase, bacteria type: KV203_05260.
16) trans-Dec-2-enoyl-[acp] <=> Decanoyl-[acp]. Decanoyl-[acp] + NAD+ <=> trans-Dec-2-enoyl-[acp] + NADH + H+ (R04961, EC 2.3.1.-). Catalysed by fatty acid synthase, bacteria type: KV203_05260.
17) Decanoyl-[acp] + Malonyl-[acyl-carrier protein] <=> 3-Oxododecanoyl-[acp]. Decanoyl-[acp] + Malonyl-[acyl-carrier protein] <=> 3-Oxododecanoyl-[acp] + CO2 + Acyl-carrier protein (R04963, EC 2.3.1.179, 2.3.1.-). Catalysed by 3-oxoacyl-[acyl-carrier-protein] synthase II: KV203_09880; fatty acid synthase, bacteria type: KV203_05260.
18) 3-Oxododecanoyl-[acp] <=> (3R)-3-Hydroxydodecanoyl-[acyl-carrier protein]. (3R)-3-Hydroxydodecanoyl-[acyl-carrier protein] + NADP+ <=> 3-Oxododecanoyl-[acp] + NADPH + H+ (R04964, EC 1.1.1.100, 2.3.1.-). Catalysed by 3-oxoacyl-[acyl-carrier protein] reductase: fabG, KV203_05415, KV203_08155, KV203_17305, KV203_18760; fatty acid synthase, bacteria type: KV203_05260.
19) (3R)-3-Hydroxydodecanoyl-[acyl-carrier protein] <=> trans-Dodec-2-enoyl-[acp]. (3R)-3-Hydroxydodecanoyl-[acyl-carrier protein] <=> trans-Dodec-2-enoyl-[acp] + H2O (R04965, EC 2.3.1.-). Catalysed by fatty acid synthase, bacteria type: KV203_05260.
20) trans-Dodec-2-enoyl-[acp] <=> Dodecanoyl-[acyl-carrier protein]. Dodecanoyl-[acyl-carrier protein] + NAD+ <=> trans-Dodec-2-enoyl-[acp] + NADH + H+ (R04724, EC 2.3.1.-). Catalysed by fatty acid synthase, bacteria type: KV203_05260.
21) Dodecanoyl-[acyl-carrier protein] + Malonyl-[acyl-carrier protein] <=> 3-Oxotetradecanoyl-[acp]. Dodecanoyl-[acyl-carrier protein] + Malonyl-[acyl-carrier protein] <=> 3-Oxotetradecanoyl-[acp] + CO2 + Acyl-carrier protein (R04726, EC 2.3.1.179, 2.3.1.-). Catalysed by 3-oxoacyl-[acyl-carrier-protein] synthase II: KV203_09880; fatty acid synthase, bacteria type: KV203_05260.
22) 3-Oxotetradecanoyl-[acp] <=> (3R)-3-Hydroxytetradecanoyl-[acyl-carrier protein]. (3R)-3-Hydroxytetradecanoyl-[acyl-carrier protein] + NADP+ <=> 3-Oxotetradecanoyl-[acp] + NADPH + H+ (R04566, EC 1.1.1.100, 2.3.1.-). Catalysed by 3-oxoacyl-[acyl-carrier protein] reductase: fabG, KV203_05415, KV203_08155, KV203_17305, KV203_18760; fatty acid synthase, bacteria type: KV203_05260.
23) (3R)-3-Hydroxytetradecanoyl-[acyl-carrier protein] <=> trans-Tetradec-2-enoyl-[acp]. (3R)-3-Hydroxytetradecanoyl-[acyl-carrier protein] <=> trans-Tetradec-2-enoyl-[acp] + H2O (R04568, EC 2.3.1.-). Catalysed by fatty acid synthase, bacteria type: KV203_05260.
24) trans-Tetradec-2-enoyl-[acp] <=> Tetradecanoyl-[acp]. Tetradecanoyl-[acp] + NAD+ <=> trans-Tetradec-2-enoyl-[acp] + NADH + H+ (R04966, EC 2.3.1.-). Catalysed by fatty acid synthase, bacteria type: KV203_05260.
25) Tetradecanoyl-[acp] + Malonyl-[acyl-carrier protein] <=> 3-Oxohexadecanoyl-[acp]. Tetradecanoyl-[acp] + Malonyl-[acyl-carrier protein] <=> 3-Oxohexadecanoyl-[acp] + CO2 + Acyl-carrier protein (R04968, EC 2.3.1.179, 2.3.1.-). Catalysed by 3-oxoacyl-[acyl-carrier-protein] synthase II: KV203_09880; fatty acid synthase, bacteria type: KV203_05260.
26) 3-Oxohexadecanoyl-[acp] <=> (3R)-3-Hydroxypalmitoyl-[acyl-carrier protein]. (3R)-3-Hydroxypalmitoyl-[acyl-carrier protein] + NADP+ <=> 3-Oxohexadecanoyl-[acp] + NADPH + H+ (R04543, EC 1.1.1.100, 2.3.1.-). Catalysed by 3-oxoacyl-[acyl-carrier protein] reductase: fabG, KV203_05415, KV203_08155, KV203_17305, KV203_18760; fatty acid synthase, bacteria type: KV203_05260.
27) (3R)-3-Hydroxypalmitoyl-[acyl-carrier protein] <=> trans-Hexadec-2-enoyl-[acp]. (3R)-3-Hydroxypalmitoyl-[acyl-carrier protein] <=> trans-Hexadec-2-enoyl-[acp] + H2O (R04544, EC 2.3.1.-). Catalysed by fatty acid synthase, bacteria type: KV203_05260.
28) trans-Hexadec-2-enoyl-[acp] <=> Hexadecanoyl-[acp]. Hexadecanoyl-[acp] + NAD+ <=> trans-Hexadec-2-enoyl-[acp] + NADH + H+ (R04969, EC 2.3.1.-). Catalysed by fatty acid synthase, bacteria type: KV203_05260.

beta-Oxidation (module M00087, complete in this genome):
1) Palmitoyl-CoA <=> trans-Hexadec-2-enoyl-CoA. Palmitoyl-CoA + FAD <=> trans-Hexadec-2-enoyl-CoA + FADH2 (R01279, EC 1.3.3.6, 1.3.8.7, 1.3.8.8). Catalysed by acyl-CoA oxidase: KV203_02970; acyl-CoA dehydrogenase: KV203_00320, KV203_04825, KV203_04830, KV203_05320, KV203_08150, KV203_08175, KV203_11850, KV203_12410, KV203_13000, KV203_17450; long-chain-acyl-CoA dehydrogenase: KV203_06465, KV203_07485.
2) trans-Hexadec-2-enoyl-CoA <=> (S)-3-Hydroxyhexadecanoyl-CoA. (S)-3-Hydroxyhexadecanoyl-CoA <=> trans-Hexadec-2-enoyl-CoA + H2O (R04738, EC 4.2.1.17). Catalysed by enoyl-CoA hydratase: KV203_04795, KV203_12640; 3-hydroxyacyl-CoA dehydrogenase / enoyl-CoA hydratase / 3-hydroxybutyryl-CoA epimerase: KV203_01450.
3) (S)-3-Hydroxyhexadecanoyl-CoA <=> 3-Oxopalmitoyl-CoA. (S)-3-Hydroxyhexadecanoyl-CoA + NAD+ <=> 3-Oxopalmitoyl-CoA + NADH + H+ (R04737, EC 1.1.1.35). Catalysed by 3-hydroxyacyl-CoA dehydrogenase / enoyl-CoA hydratase / 3-hydroxybutyryl-CoA epimerase: KV203_01450.
4) 3-Oxopalmitoyl-CoA <=> Tetradecanoyl-CoA + Acetyl-CoA. Tetradecanoyl-CoA + Acetyl-CoA <=> CoA + 3-Oxopalmitoyl-CoA (R03991, EC 2.3.1.16). Catalysed by acetyl-CoA acyltransferase: KV203_03100, KV203_08055, KV203_08170, KV203_17470.
5) Tetradecanoyl-CoA <=> trans-Tetradec-2-enoyl-CoA. Tetradecanoyl-CoA + FAD <=> trans-Tetradec-2-enoyl-CoA + FADH2 (R03990, EC 1.3.3.6, 1.3.8.7, 1.3.8.8). Catalysed by acyl-CoA oxidase: KV203_02970; acyl-CoA dehydrogenase: KV203_00320, KV203_04825, KV203_04830, KV203_05320, KV203_08150, KV203_08175, KV203_11850, KV203_12410, KV203_13000, KV203_17450; long-chain-acyl-CoA dehydrogenase: KV203_06465, KV203_07485.
6) trans-Tetradec-2-enoyl-CoA <=> (S)-3-Hydroxytetradecanoyl-CoA. (S)-3-Hydroxytetradecanoyl-CoA <=> trans-Tetradec-2-enoyl-CoA + H2O (R04740, EC 4.2.1.17). Catalysed by enoyl-CoA hydratase: KV203_04795, KV203_12640; 3-hydroxyacyl-CoA dehydrogenase / enoyl-CoA hydratase / 3-hydroxybutyryl-CoA epimerase: KV203_01450.
7) (S)-3-Hydroxytetradecanoyl-CoA <=> 3-Oxotetradecanoyl-CoA. (S)-3-Hydroxytetradecanoyl-CoA + NAD+ <=> 3-Oxotetradecanoyl-CoA + NADH (R04739, EC 1.1.1.35). Catalysed by 3-hydroxyacyl-CoA dehydrogenase / enoyl-CoA hydratase / 3-hydroxybutyryl-CoA epimerase: KV203_01450.
8) 3-Oxotetradecanoyl-CoA <=> Lauroyl-CoA + Acetyl-CoA. Lauroyl-CoA + Acetyl-CoA <=> CoA + 3-Oxotetradecanoyl-CoA (R03858, EC 2.3.1.16). Catalysed by acetyl-CoA acyltransferase: KV203_03100, KV203_08055, KV203_08170, KV203_17470.
9) Lauroyl-CoA <=> 2-trans-Dodecenoyl-CoA. Lauroyl-CoA + FAD <=> 2-trans-Dodecenoyl-CoA + FADH2 (R03857, EC 1.3.3.6, 1.3.8.7, 1.3.8.8). Catalysed by acyl-CoA oxidase: KV203_02970; acyl-CoA dehydrogenase: KV203_00320, KV203_04825, KV203_04830, KV203_05320, KV203_08150, KV203_08175, KV203_11850, KV203_12410, KV203_13000, KV203_17450; long-chain-acyl-CoA dehydrogenase: KV203_06465, KV203_07485.
10) 2-trans-Dodecenoyl-CoA <=> (S)-3-Hydroxydodecanoyl-CoA. (S)-3-Hydroxydodecanoyl-CoA <=> 2-trans-Dodecenoyl-CoA + H2O (R04170, EC 4.2.1.17). Catalysed by enoyl-CoA hydratase: KV203_04795, KV203_12640; 3-hydroxyacyl-CoA dehydrogenase / enoyl-CoA hydratase / 3-hydroxybutyryl-CoA epimerase: KV203_01450.
11) (S)-3-Hydroxydodecanoyl-CoA <=> 3-Oxododecanoyl-CoA. (S)-3-Hydroxydodecanoyl-CoA + NAD+ <=> 3-Oxododecanoyl-CoA + NADH + H+ (R04741, EC 1.1.1.35). Catalysed by 3-hydroxyacyl-CoA dehydrogenase / enoyl-CoA hydratase / 3-hydroxybutyryl-CoA epimerase: KV203_01450.
12) 3-Oxododecanoyl-CoA <=> Decanoyl-CoA + Acetyl-CoA. Decanoyl-CoA + Acetyl-CoA <=> CoA + 3-Oxododecanoyl-CoA (R04742, EC 2.3.1.16). Catalysed by acetyl-CoA acyltransferase: KV203_03100, KV203_08055, KV203_08170, KV203_17470.
13) Decanoyl-CoA <=> trans-Dec-2-enoyl-CoA. Decanoyl-CoA + FAD <=> trans-Dec-2-enoyl-CoA + FADH2 (R04754, EC 1.3.3.6, 1.3.8.7, 1.3.8.8). Catalysed by acyl-CoA oxidase: KV203_02970; acyl-CoA dehydrogenase: KV203_00320, KV203_04825, KV203_04830, KV203_05320, KV203_08150, KV203_08175, KV203_11850, KV203_12410, KV203_13000, KV203_17450; long-chain-acyl-CoA dehydrogenase: KV203_06465, KV203_07485.
14) trans-Dec-2-enoyl-CoA <=> (S)-Hydroxydecanoyl-CoA. (S)-Hydroxydecanoyl-CoA <=> trans-Dec-2-enoyl-CoA + H2O (R04744, EC 4.2.1.17). Catalysed by enoyl-CoA hydratase: KV203_04795, KV203_12640; 3-hydroxyacyl-CoA dehydrogenase / enoyl-CoA hydratase / 3-hydroxybutyryl-CoA epimerase: KV203_01450.
15) (S)-Hydroxydecanoyl-CoA <=> 3-Oxodecanoyl-CoA. Reaction R04743. No gene is listed for this step.
16) 3-Oxodecanoyl-CoA <=> Octanoyl-CoA + Acetyl-CoA. Octanoyl-CoA + Acetyl-CoA <=> CoA + 3-Oxodecanoyl-CoA (R03778, EC 2.3.1.16). Catalysed by acetyl-CoA acyltransferase: KV203_03100, KV203_08055, KV203_08170, KV203_17470.
17) Octanoyl-CoA <=> trans-Oct-2-enoyl-CoA. Octanoyl-CoA + FAD <=> trans-Oct-2-enoyl-CoA + FADH2 (R03777, EC 1.3.3.6, 1.3.8.7, 1.3.8.8). Catalysed by acyl-CoA oxidase: KV203_02970; acyl-CoA dehydrogenase: KV203_00320, KV203_04825, KV203_04830, KV203_05320, KV203_08150, KV203_08175, KV203_11850, KV203_12410, KV203_13000, KV203_17450; long-chain-acyl-CoA dehydrogenase: KV203_06465, KV203_07485.
18) trans-Oct-2-enoyl-CoA <=> (S)-3-Hydroxyoctanoyl-CoA. (S)-3-Hydroxyoctanoyl-CoA <=> trans-Oct-2-enoyl-CoA + H2O (R04746, EC 4.2.1.17). Catalysed by enoyl-CoA hydratase: KV203_04795, KV203_12640; 3-hydroxyacyl-CoA dehydrogenase / enoyl-CoA hydratase / 3-hydroxybutyryl-CoA epimerase: KV203_01450.
19) (S)-3-Hydroxyoctanoyl-CoA <=> 3-Oxooctanoyl-CoA. (S)-3-Hydroxyoctanoyl-CoA + NAD+ <=> 3-Oxooctanoyl-CoA + NADH + H+ (R04745, EC 1.1.1.35). Catalysed by 3-hydroxyacyl-CoA dehydrogenase / enoyl-CoA hydratase / 3-hydroxybutyryl-CoA epimerase: KV203_01450.
20) 3-Oxooctanoyl-CoA <=> Hexanoyl-CoA + Acetyl-CoA. Hexanoyl-CoA + Acetyl-CoA <=> CoA + 3-Oxooctanoyl-CoA (R04747, EC 2.3.1.16). Catalysed by acetyl-CoA acyltransferase: KV203_03100, KV203_08055, KV203_08170, KV203_17470.
21) Hexanoyl-CoA <=> trans-Hex-2-enoyl-CoA. Hexanoyl-CoA + FAD <=> trans-Hex-2-enoyl-CoA + FADH2 (R04751, EC 1.3.3.6, 1.3.8.7, 1.3.8.8). Catalysed by acyl-CoA oxidase: KV203_02970; acyl-CoA dehydrogenase: KV203_00320, KV203_04825, KV203_04830, KV203_05320, KV203_08150, KV203_08175, KV203_11850, KV203_12410, KV203_13000, KV203_17450; long-chain-acyl-CoA dehydrogenase: KV203_06465, KV203_07485.
22) trans-Hex-2-enoyl-CoA <=> (S)-Hydroxyhexanoyl-CoA. (S)-Hydroxyhexanoyl-CoA <=> trans-Hex-2-enoyl-CoA + H2O (R04749, EC 4.2.1.17). Catalysed by enoyl-CoA hydratase: KV203_04795, KV203_12640; 3-hydroxyacyl-CoA dehydrogenase / enoyl-CoA hydratase / 3-hydroxybutyryl-CoA epimerase: KV203_01450.
23) (S)-Hydroxyhexanoyl-CoA <=> 3-Oxohexanoyl-CoA. (S)-Hydroxyhexanoyl-CoA + NAD+ <=> 3-Oxohexanoyl-CoA + NADH + H+ (R04748, EC 1.1.1.35). Catalysed by 3-hydroxyacyl-CoA dehydrogenase / enoyl-CoA hydratase / 3-hydroxybutyryl-CoA epimerase: KV203_01450.
24) 3-Oxohexanoyl-CoA <=> Butanoyl-CoA + Acetyl-CoA. Acetyl-CoA + Butanoyl-CoA <=> CoA + 3-Oxohexanoyl-CoA (R01177, EC 2.3.1.16, 2.3.1.9). Catalysed by acetyl-CoA C-acetyltransferase: KV203_01445, KV203_05110, KV203_05355, KV203_08540, KV203_13555, KV203_13720, KV203_13915, KV203_14090, bktB (KV203_15385), KV203_17175, KV203_17195, KV203_17280, KV203_18225, KV203_18755, KV203_19200; acetyl-CoA acyltransferase: KV203_03100, KV203_08055, KV203_08170, KV203_17470.
25) Butanoyl-CoA <=> Crotonoyl-CoA. Butanoyl-CoA + FAD <=> FADH2 + Crotonoyl-CoA (R01175, EC 1.3.3.6, 1.3.8.7). Catalysed by acyl-CoA oxidase: KV203_02970; acyl-CoA dehydrogenase: KV203_00320, KV203_04825, KV203_04830, KV203_05320, KV203_08150, KV203_08175, KV203_11850, KV203_12410, KV203_13000, KV203_17450.
26) Crotonoyl-CoA <=> (S)-3-Hydroxybutanoyl-CoA. (S)-3-Hydroxybutanoyl-CoA <=> Crotonoyl-CoA + H2O (R03026, EC 4.2.1.17). Catalysed by enoyl-CoA hydratase: KV203_04795, KV203_12640; 3-hydroxyacyl-CoA dehydrogenase / enoyl-CoA hydratase / 3-hydroxybutyryl-CoA epimerase: KV203_01450.
27) (S)-3-Hydroxybutanoyl-CoA <=> Acetoacetyl-CoA. (S)-3-Hydroxybutanoyl-CoA + NAD+ <=> Acetoacetyl-CoA + NADH + H+ (R01975, EC 1.1.1.35). Catalysed by 3-hydroxyacyl-CoA dehydrogenase / enoyl-CoA hydratase / 3-hydroxybutyryl-CoA epimerase: KV203_01450.
28) Acetoacetyl-CoA <=> Acetyl-CoA. 2 Acetyl-CoA <=> CoA + Acetoacetyl-CoA (R00238, EC 2.3.1.16, 2.3.1.9). Catalysed by acetyl-CoA C-acetyltransferase: KV203_01445, KV203_05110, KV203_05355, KV203_08540, KV203_13555, KV203_13720, KV203_13915, KV203_14090, bktB, KV203_17175, KV203_17195, KV203_17280, KV203_18225, KV203_18755, KV203_19200; acetyl-CoA acyltransferase: KV203_03100, KV203_08055, KV203_08170, KV203_17470.

Reductive pentose phosphate cycle (Calvin cycle) (module M00165, complete in this genome):
1) CO2 + D-Ribulose 1,5-bisphosphate <=> 3-Phospho-D-glycerate. D-Ribulose 1,5-bisphosphate + CO2 + H2O <=> 2 3-Phospho-D-glycerate (R00024, EC 4.1.1.39). Catalysed by ribulose-bisphosphate carboxylase large chain: KV203_10000; ribulose-bisphosphate carboxylase small chain: KV203_09995.
2) 3-Phospho-D-glycerate <=> 3-Phospho-D-glyceroyl phosphate. ATP + 3-Phospho-D-glycerate <=> ADP + 3-Phospho-D-glyceroyl phosphate (R01512, EC 2.7.2.3). Catalysed by phosphoglycerate kinase: KV203_10440.
3) 3-Phospho-D-glyceroyl phosphate <=> D-Glyceraldehyde 3-phosphate. D-Glyceraldehyde 3-phosphate + Orthophosphate + NAD+ <=> 3-Phospho-D-glyceroyl phosphate + NADH + H+ (R01061, EC 1.2.1.12). Catalysed by glyceraldehyde 3-phosphate dehydrogenase (phosphorylating): gap (KV203_10445).
4) D-Glyceraldehyde 3-phosphate <=> Glycerone phosphate (R01015, EC 5.3.1.1). Catalysed by triosephosphate isomerase (TIM): tpiA (KV203_10435).
5) D-Glyceraldehyde 3-phosphate + Glycerone phosphate <=> D-Fructose 1,6-bisphosphate. D-Fructose 1,6-bisphosphate <=> Glycerone phosphate + D-Glyceraldehyde 3-phosphate (R01068, EC 4.1.2.13). Catalysed by fructose-bisphosphate aldolase, class II: fbaA (KV203_17955).
6) D-Fructose 1,6-bisphosphate <=> D-Fructose 6-phosphate. D-Fructose 1,6-bisphosphate + H2O <=> D-Fructose 6-phosphate + Orthophosphate (R00762, EC 3.1.3.11). Catalysed by fructose-1,6-bisphosphatase I / sedoheptulose-1,7-bisphosphatase: KV203_09985; fructose-1,6-bisphosphatase II: glpX (KV203_04535).
7) D-Fructose 6-phosphate + D-Glyceraldehyde 3-phosphate <=> D-Erythrose 4-phosphate + D-Xylulose 5-phosphate (R01067, EC 2.2.1.1). Catalysed by transketolase: tkt (KV203_10390).
8) D-Erythrose 4-phosphate + Glycerone phosphate <=> Sedoheptulose 1,7-bisphosphate. Sedoheptulose 1,7-bisphosphate <=> Glycerone phosphate + D-Erythrose 4-phosphate (R01829, EC 4.1.2.13). Catalysed by fructose-bisphosphate aldolase, class II: fbaA.
9) From the product of step 7: D-Erythrose 4-phosphate + D-Fructose 6-phosphate <=> Sedoheptulose 7-phosphate + D-Glyceraldehyde 3-phosphate. Sedoheptulose 7-phosphate + D-Glyceraldehyde 3-phosphate <=> D-Erythrose 4-phosphate + D-Fructose 6-phosphate (R08575, EC 2.2.1.2). Catalysed by transaldolase: tal (KV203_10395).
10) From the product of step 8: Sedoheptulose 1,7-bisphosphate <=> Sedoheptulose 7-phosphate. Sedoheptulose 1,7-bisphosphate + H2O <=> Sedoheptulose 7-phosphate + Orthophosphate (R01845, EC 3.1.3.11, 3.1.3.37). Catalysed by fructose-1,6-bisphosphatase I / sedoheptulose-1,7-bisphosphatase: KV203_09985.
11) Sedoheptulose 7-phosphate + D-Glyceraldehyde 3-phosphate <=> D-Ribose 5-phosphate + D-Xylulose 5-phosphate (R01641, EC 2.2.1.1). Catalysed by transketolase: tkt.
12) D-Ribose 5-phosphate <=> D-Ribulose 5-phosphate (R01056, EC 5.3.1.6). Catalysed by ribose 5-phosphate isomerase B: KV203_05845.
13) From the product of step 11: D-Xylulose 5-phosphate <=> D-Ribulose 5-phosphate. D-Ribulose 5-phosphate <=> D-Xylulose 5-phosphate (R01529, EC 5.1.3.1). Catalysed by ribulose-phosphate 3-epimerase: rpe (KV203_09340).
14) D-Ribulose 5-phosphate <=> D-Ribulose 1,5-bisphosphate. ATP + D-Ribulose 5-phosphate <=> ADP + D-Ribulose 1,5-bisphosphate (R01523, EC 2.7.1.19). Catalysed by phosphoribulokinase: KV203_09980.

Tetrahydrofolate biosynthesis, GTP => THF (module M00126, complete in this genome):
1) GTP <=> Formamidopyrimidine nucleoside triphosphate. GTP + H2O <=> Formamidopyrimidine nucleoside triphosphate (R00428, EC 3.5.4.16). Catalysed by GTP cyclohydrolase IA: folE (KV203_17850).
2) Formamidopyrimidine nucleoside triphosphate <=> 2,5-Diaminopyrimidine nucleoside triphosphate. Formamidopyrimidine nucleoside triphosphate + H2O <=> 2,5-Diaminopyrimidine nucleoside triphosphate + Formate (R05046, EC 3.5.4.16). Catalysed by GTP cyclohydrolase IA: folE.
3) 2,5-Diaminopyrimidine nucleoside triphosphate <=> 2,5-Diamino-6-(5'-triphosphoryl-3',4'-trihydroxy-2'-oxopentyl)-amino-4-oxopyrimidine (R05048, EC 3.5.4.16). Catalysed by GTP cyclohydrolase IA: folE.
4) 2,5-Diamino-6-(5'-triphosphoryl-3',4'-trihydroxy-2'-oxopentyl)-amino-4-oxopyrimidine <=> 7,8-Dihydroneopterin 3'-triphosphate. 7,8-Dihydroneopterin 3'-triphosphate + H2O <=> 2,5-Diamino-6-(5'-triphosphoryl-3',4'-trihydroxy-2'-oxopentyl)-amino-4-oxopyrimidine (R04639, EC 3.5.4.16). Catalysed by GTP cyclohydrolase IA: folE.
5) 7,8-Dihydroneopterin 3'-triphosphate <=> Dihydroneopterin phosphate. Reaction R04638. No gene is listed for this step.
6) Dihydroneopterin phosphate <=> 7,8-Dihydroneopterin. Reaction R04621. No gene is listed for this step.
- Alternative to steps 5-6: 7,8-Dihydroneopterin 3'-triphosphate <=> 7,8-Dihydroneopterin. 7,8-Dihydroneopterin 3'-triphosphate + 3 H2O <=> 7,8-Dihydroneopterin + 3 Orthophosphate (R04620, EC 3.1.3.1). Catalysed by alkaline phosphatase D: KV203_04835.
7) 7,8-Dihydroneopterin <=> 6-(Hydroxymethyl)-7,8-dihydropterin. 7,8-Dihydroneopterin <=> Glycolaldehyde + 6-(Hydroxymethyl)-7,8-dihydropterin (R03504, EC 4.1.2.25). Catalysed by 7,8-dihydroneopterin aldolase/epimerase/oxygenase: folB (KV203_17840).
8) 6-(Hydroxymethyl)-7,8-dihydropterin <=> 6-Hydroxymethyl-7,8-dihydropterin diphosphate. ATP + 6-(Hydroxymethyl)-7,8-dihydropterin <=> AMP + 6-Hydroxymethyl-7,8-dihydropterin diphosphate (R03503, EC 2.7.6.3). Catalysed by 2-amino-4-hydroxy-6-hydroxymethyldihydropteridine diphosphokinase: folK (KV203_17835).
9) From the product of step 7: 6-(Hydroxymethyl)-7,8-dihydropterin <=> Dihydropteroate. 6-(Hydroxymethyl)-7,8-dihydropterin + 4-Aminobenzoate <=> Dihydropteroate + H2O (R03066, EC 2.5.1.15). Catalysed by dihydropteroate synthase: folP (KV203_14790), folP (KV203_17845).
10) From the product of step 8: 6-Hydroxymethyl-7,8-dihydropterin diphosphate <=> Dihydropteroate. 6-Hydroxymethyl-7,8-dihydropterin diphosphate + 4-Aminobenzoate <=> Diphosphate + Dihydropteroate (R03067, EC 2.5.1.15). Catalysed by dihydropteroate synthase: folP.
11) Dihydropteroate <=> Dihydrofolate. ATP + Dihydropteroate + L-Glutamate <=> ADP + Orthophosphate + Dihydrofolate (R02237, EC 6.3.2.12, 6.3.2.17). Catalysed by dihydrofolate synthase / folylpolyglutamate synthase: KV203_05915.
12) Dihydrofolate <=> Tetrahydrofolate. Tetrahydrofolate + NAD+ <=> Dihydrofolate + NADH + H+ (R00936, EC 1.5.1.3). Catalysed by dihydrofolate reductase: KV203_15320. Alternatively: Tetrahydrofolate + NADP+ <=> Dihydrofolate + NADPH + H+ (R00939, EC 1.5.1.3). Catalysed by dihydrofolate reductase: KV203_15320.

Pentose phosphate pathway (Pentose phosphate cycle) (module M00004, complete in this genome):
1) beta-D-Glucose 6-phosphate <=> D-Glucono-1,5-lactone 6-phosphate. beta-D-Glucose 6-phosphate + NADP+ <=> D-Glucono-1,5-lactone 6-phosphate + NADPH + H+ (R02736, EC 1.1.1.363, 1.1.1.49). Catalysed by glucose-6-phosphate 1-dehydrogenase: zwf (KV203_10400), zwf (KV203_18730). Alternatively: beta-D-Glucose 6-phosphate + NAD+ <=> D-Glucono-1,5-lactone 6-phosphate + NADH + H+ (R10907, EC 1.1.1.363). Catalysed by glucose-6-phosphate 1-dehydrogenase: zwf.
2) D-Glucono-1,5-lactone 6-phosphate <=> 6-Phospho-D-gluconate. D-Glucono-1,5-lactone 6-phosphate + H2O <=> 6-Phospho-D-gluconate (R02035, EC 3.1.1.31). Catalysed by 6-phosphogluconolactonase: pgl (KV203_10410).
3) 6-Phospho-D-gluconate <=> D-Ribulose 5-phosphate. 6-Phospho-D-gluconate + NADP+ <=> D-Ribulose 5-phosphate + CO2 + NADPH + H+ (R01528, EC 1.1.1.44). Catalysed by 6-phosphogluconate dehydrogenase: gnd (KV203_18735). Alternatively: 6-Phospho-D-gluconate + NAD+ <=> D-Ribulose 5-phosphate + CO2 + NADH + H+ (R10221, EC 1.1.1.343). Catalysed by 6-phosphogluconate dehydrogenase: gnd.
4) D-Ribulose 5-phosphate <=> D-Xylulose 5-phosphate. Reaction R01529 (rpe), as in step 13 of module M00165.
5) From the product of step 3: D-Ribulose 5-phosphate <=> D-Ribose 5-phosphate. Reaction R01056 (KV203_05845), as in step 12 of module M00165.
6) D-Ribose 5-phosphate + D-Xylulose 5-phosphate <=> Sedoheptulose 7-phosphate + D-Glyceraldehyde 3-phosphate. Reaction R01641 (tkt), as in step 11 of module M00165.
7) Sedoheptulose 7-phosphate + D-Glyceraldehyde 3-phosphate <=> D-Erythrose 4-phosphate + D-Fructose 6-phosphate. Reaction R08575 (tal), as in step 9 of module M00165.
8) D-Erythrose 4-phosphate + D-Xylulose 5-phosphate <=> D-Fructose 6-phosphate + D-Glyceraldehyde 3-phosphate. Reaction R01067 (tkt), as in step 7 of module M00165.
9) D-Fructose 6-phosphate <=> alpha-D-Glucose 6-phosphate. alpha-D-Glucose 6-phosphate <=> D-Fructose 6-phosphate (R13199, EC 5.3.1.9). Catalysed by glucose-6-phosphate isomerase: pgi (KV203_15265).
10) alpha-D-Glucose 6-phosphate <=> beta-D-Glucose 6-phosphate (R02739, EC 5.3.1.9). Catalysed by glucose-6-phosphate isomerase: pgi.

Citrate cycle (TCA cycle, Krebs cycle) (module M00009, complete in this genome):
1) Acetyl-CoA + Oxaloacetate <=> Citrate. Citrate + CoA <=> Acetyl-CoA + H2O + Oxaloacetate (R00351, EC 2.3.3.1). Catalysed by citrate synthase: KV203_16225, KV203_16250.
2) Citrate <=> Isocitrate. Citrate <=> cis-Aconitate + H2O (R01325, EC 4.2.1.3). Catalysed by aconitate hydratase: acnA (KV203_10230). Then: Isocitrate <=> cis-Aconitate + H2O (R01900, EC 4.2.1.3). Catalysed by aconitate hydratase: acnA. Alternatively: Citrate <=> Isocitrate (R01324, EC 4.2.1.3). Catalysed by aconitate hydratase: acnA.
3) Isocitrate <=> 2-Oxoglutarate. Isocitrate + NADP+ <=> Oxalosuccinate + NADPH + H+ (R01899, EC 1.1.1.42). Catalysed by isocitrate dehydrogenase: KV203_13495, KV203_16150. Then: Oxalosuccinate <=> 2-Oxoglutarate + CO2 (R00268, EC 1.1.1.42). Catalysed by isocitrate dehydrogenase: KV203_13495, KV203_16150. Alternatively: Isocitrate + NADP+ <=> 2-Oxoglutarate + CO2 + NADPH + H+ (R00267, EC 1.1.1.42). Catalysed by isocitrate dehydrogenase: KV203_13495, KV203_16150.
4) 2-Oxoglutarate + Enzyme N6-(lipoyl)lysine => [Dihydrolipoyllysine-residue succinyltransferase] S-succinyldihydrolipoyllysine. 2-Oxoglutarate + Thiamin diphosphate <=> 3-Carboxy-1-hydroxypropyl-ThPP + CO2 (R00621, EC 1.2.4.2). Catalysed by multifunctional 2-oxoglutarate metabolism enzyme: KV203_04470. Then: 3-Carboxy-1-hydroxypropyl-ThPP + Enzyme N6-(lipoyl)lysine <=> [Dihydrolipoyllysine-residue succinyltransferase] S-succinyldihydrolipoyllysine + Thiamin diphosphate (R03316, EC 1.2.4.2). Catalysed by multifunctional 2-oxoglutarate metabolism enzyme: KV203_04470. Alternatively: 2-Oxoglutarate + Enzyme N6-(lipoyl)lysine <=> [Dihydrolipoyllysine-residue succinyltransferase] S-succinyldihydrolipoyllysine + CO2 (R01700, EC 1.2.4.2). Catalysed by multifunctional 2-oxoglutarate metabolism enzyme: KV203_04470.
5) [Dihydrolipoyllysine-residue succinyltransferase] S-succinyldihydrolipoyllysine => Succinyl-CoA + Enzyme N6-(dihydrolipoyl)lysine. Succinyl-CoA + Enzyme N6-(dihydrolipoyl)lysine <=> CoA + [Dihydrolipoyllysine-residue succinyltransferase] S-succinyldihydrolipoyllysine (R02570, EC 2.3.1.61). Catalysed by multifunctional 2-oxoglutarate metabolism enzyme: KV203_04470.
6) Enzyme N6-(dihydrolipoyl)lysine <=> Enzyme N6-(lipoyl)lysine. Enzyme N6-(dihydrolipoyl)lysine + NAD+ <=> Enzyme N6-(lipoyl)lysine + NADH + H+ (R07618, EC 1.8.1.4). Catalysed by dihydrolipoyl dehydrogenase: lpdA (KV203_02415).
7) Succinyl-CoA <=> Succinate. ATP + Succinate + CoA <=> ADP + Orthophosphate + Succinyl-CoA (R00405, EC 6.2.1.5). Catalysed by succinyl-CoA synthetase alpha subunit: sucD (KV203_15240); succinyl-CoA synthetase beta subunit: sucC (KV203_15245).
8) Succinate <=> Fumarate. Quinone + Succinate <=> Hydroquinone + Fumarate (R02164, EC 1.3.5.1). Catalysed by succinate dehydrogenase flavoprotein subunit: sdhA (KV203_16095), KV203_18235; succinate dehydrogenase iron-sulfur subunit: KV203_16100, KV203_18240; succinate dehydrogenase cytochrome b subunit: sdhC (KV203_16085); succinate dehydrogenase membrane anchor subunit: KV203_16090.
